One subsystem of SRR9219861.asm1 (Gibbons-Lab/2021_microbiome_course_data), a genome-scale metabolic model of an organism or community that the file does not name: 5 reactions and 16 genes.
The model file names no subsystems; reactions are grouped by the subsystem or pathway that their identifiers have in BiGG, VMH, KEGG or MetaCyc, so a group may be only a fragment of its pathway.

reaction | equation | compartment | EC | gene rule | PMID
Menaquinol oxidase  71 protons | 2 H+ [cytosol] + Menaquinol 7 [cytosol] + 0.5 O2 [cytosol] => H2O [cytosol] + 2 H+ [extracellular space] + Menaquinone 7 [cytosol] | several | - | (k141_223_13 and k141_223_14) or (k141_227_25 and k141_227_26) or (k141_146_11 and k141_146_12 and k141_227_26 and k141_241_148) | -
Menauinol oxidase  72 protons | 4 H+ [cytosol] + Menaquinol 7 [cytosol] + 0.5 O2 [cytosol] => H2O [cytosol] + 4 H+ [extracellular space] + Menaquinone 7 [cytosol] | several | - | k141_223_12 and k141_223_13 and k141_223_14 | -
FMN reductase  NADPH dependent | FMN C17H19N4O9P + H+ + NADPH => Flavin mononucleotide reduced C17H21N4O9P + NADP+ | cytosol | - | k141_286_108 | -
Heme O synthase | Farnesyl diphosphate + H2O + Protoheme => Heme O C49H56FeN4O5 + Diphosphate | cytosol | 2.5.1.- | k141_223_16 | -
Nitrate reductase | 2 H+ [cytosol] + Menaquinol 7 [cytosol] + Nitrate [cytosol] => H2O [cytosol] + 2 H+ [extracellular space] + Menaquinone 7 [cytosol] + Nitrite [cytosol] | several | - | k141_184_28 or (k141_184_28 and k141_72_1) or (k141_45_10 and k141_45_11 and k141_45_8) or (k141_45_10 and k141_45_11 and k141_45_9) | -

Subsystem: Membrane bioenergetics